Propanoate metabolism in Staphylococcus sp. SM9054
Subsystem of 2807624.3 (emmamglass/PATHGENN), a genome-scale metabolic model of Staphylococcus sp. SM9054. It holds 7 reactions and 10 genes.
The model file names no subsystems; reactions are grouped by the subsystem or pathway that their identifiers have in BiGG, VMH, KEGG or MetaCyc, so a group may be only a fragment of its pathway.
Gene identifiers with a prefix, such as sam:MW2521, appear to be sequence matches in KEGG and can belong to other species.

reaction | equation | compartment | EC | gene rule | PMID
2-Hydroxybutyrate:NAD+ oxidoreductase | 2-Hydroxybutyrate + NAD <=> NADH + H+ + 2-Oxobutyrate | cytosol | 1.1.1.27 | sam:MW2521 or sau:SA0232 | -
2-Oxobutanoate formate lyase | CoA + 2-Oxobutyrate <=> Formate + Propionyl-CoA | cytosol | 2.3.1.-, 2.3.1.54 | sau:SA0218 | -
Propionyladenylate:Coa Propionyltransferase | CoA + Propionyladenylate <=> AMP + H+ + Propionyl-CoA | cytosol | 6.2.1.1, 6.2.1.17 | sar:SAR1811 or sau:SA2402 or lok:Loa_02491 | -
PTAALT-RXN | Phosphate + Propionyl-CoA <=> CoA + Propionyl phosphate | cytosol | 2.3.1.-, 2.3.1.222, 2.3.1.8 | orh:Ornrh_2294 or sam:MW0543 | -
ATP:propanoate phosphotransferase | ATP + Propionate <=> Propionyl phosphate + ADP | cytosol | 2.7.2.1, 2.7.2.15 | sau:SA1533 | -
Lactoyl-Coa:Propanoate Coa-Transferase | Lactoyl-CoA + Propionate <=> Propionyl-CoA + L-Lactate | cytosol | 2.8.3.-, 2.8.3.1 | suv:SAVC_00915 | -
ATP:propanoate adenyltransferase | Propionate + ATP => Propionyladenylate + PPi | cytosol | 6.2.1.1, 6.2.1.17 | sar:SAR1811 or sau:SA2402 or lok:Loa_02491 | -

Genes: sam:MW2521, sau:SA0232, sar:SAR1811, sau:SA2402, lok:Loa_02491, sau:SA1533, sau:SA0218, orh:Ornrh_2294, sam:MW0543, suv:SAVC_00915